Pathway: Exopolysaccharide biosynthesis - Acinetobacter sp. Tol 5
KEGG pathway aciz00543
Organism: Acinetobacter sp. Tol 5 (Prokaryotes > Bacteria > other Gammaproteobacteria > Acinetobacter)
Genes are placed on KEGG's reference pathway by orthology. The organism may not use every step.
Class: Metabolism > Glycan biosynthesis and metabolism

[Genes]
cysE (TOL5_16230): serine O-acetyltransferase [K00640; EC 2.3.1.30]
srpH (TOL5_25290): serine O-acetyltransferase [K00640; EC 2.3.1.30]
pgaC (TOL5_33080): poly-beta-1,6-N-acetyl-D-glucosamine synthase [K11936; EC 2.4.1.-]
